Yersinia_pestis_Pestoides_F_SEED_model (yw595/SEED): Reactions with no subsystem (part 2 of 5)
Organism: Yersinia pestis Pestoides F
763 reactions and 459 genes.

158. glycerol-3-phosphate dehydrogenase (demethylmenaquinone-8) (rxn08558), EC 1.1.5.3, 1.1.99.5
   Glycerol-3-phosphate + 2-Demethylmenaquinone 8 -> Glycerone-phosphate + 2-Demethylmenaquinol 8  (cytosol)
   Genes: (peg.3248) or (peg.3378 and peg.3379 and peg.3380)

159. S-adenosylmethione:2-demethylmenaquinone methyltransferase (rxn10094)
   S-Adenosyl-L-methionine + 2-Demethylmenaquinone 8 -> S-Adenosyl-homocysteine + H+ + Menaquinone 8  (cytosol)
   Genes: peg.3339

160. Methyltransferase (rxn11944), EC 2.1.1.-
   S-Adenosyl-homocysteine + H+ + 5-Methyltetrahydropteroyltri-L-glutamate <-> S-Adenosyl-L-methionine + Tetrahydropteroyltri-L-glutamate  (cytosol)
   Genes: peg.3346

161. Biotin synthase (rxn08180), EC 2.8.1.6
   S-Adenosyl-L-methionine + S + Dethiobiotin -> L-Methionine + H+ + BIOT + 5'-Deoxyadenosine  (cytosol)
   Genes: peg.2547

162. Biotin sulfoxide reductase (rxn08178)
   NADH + H+ + d-biotin d-sulfoxide <-> H2O + NAD + BIOT  (cytosol)
   Genes: peg.1770

163. Biotin sulfoxide reductase (rxn08179)
   NADPH + H+ + d-biotin d-sulfoxide <-> H2O + NADP + BIOT  (cytosol)
   Genes: peg.1770

164. 3-demethylubiquinone-9 3-o-methyltransferase (rxn11946), EC 2.1.1.64
   S-Adenosyl-L-methionine + 2-Octaprenyl-3-methyl-5-hydroxy-6-methoxy-1,4-benzoquinone <-> S-Adenosyl-homocysteine + Ubiquinone-8  (cytosol)
   Genes: peg.2485

165. S-adenosyl-L-methionine:(E)-prop-1-ene-1,2,3-tricarboxylate (rxn04016), EC 2.1.1.144
   S-Adenosyl-L-methionine + trans-Aconitate <-> S-Adenosyl-homocysteine + (E)-3-(Methoxycarbonyl)pent-2-enedioate  (cytosol)
   Genes: peg.1960

166. glycerol-3-phosphate dehydrogenase (menaquinone-8) (rxn08557), EC 1.1.99.5
   Glycerol-3-phosphate + Menaquinone 8 -> Glycerone-phosphate + Menaquinol 8  (cytosol)
   Genes: (peg.3248) or (peg.3378 and peg.3379 and peg.3380)

167. dihydroorotic acid (menaquinone-8) (rxn08336), EC 1.3.3.1
   S-Dihydroorotate + Menaquinone 8 -> Orotate + Menaquinol 8  (cytosol)
   Genes: peg.2293

168. Orotidine-5'-phosphate:pyrophosphate phosphoribosyltransferase (rxn01362), EC 2.4.2.10
   PRPP + Orotate -> PPi + Orotidylic acid  (cytosol)
   Genes: peg.3778

169. Orotidine-5'-phosphate carboxy-lyase (rxn00710), EC 4.1.1.23
   H+ + Orotidylic acid -> CO2 + UMP  (cytosol)
   Genes: peg.1039

170. Pantothenate sodium symporter (rxn10180)
   PAN [extracellular] + Na+_Na [extracellular] <-> PAN [cytosol] + Na+_Na [cytosol]
   Genes: peg.438

171. Proton sodium antiport (rxn05209)
   H+ [cytosol] + Na+_Na [extracellular] <-> H+ [extracellular] + Na+_Na [cytosol]
   Genes: (peg.1113) or (peg.3113)

172. Na+:proline symport (rxn05221)
   L-Proline [extracellular] + Na+_Na [extracellular] <-> L-Proline [cytosol] + Na+_Na [cytosol]
   Genes: peg.1358

173. PHEt6 (rxn05306), EC 2.A.3.1.-
   L-Phenylalanine [extracellular] + H+ [extracellular] <-> L-Phenylalanine [cytosol] + H+ [cytosol]
   Genes: (peg.1460) or (peg.2904)

174. D-Glucose-ABC transport (rxn05147), EC 7.5.2.-
   H2O [cytosol] + ATP [cytosol] + D-Glucose [extracellular] -> ADP [cytosol] + Phosphate [cytosol] + D-Glucose [cytosol] + H+ [cytosol]
   Genes: peg.1931 and peg.1932

175. FACOAL170(ISO) (rxn05252), EC 6.2.1.3
   ATP + CoA + H+ + fa11 -> PPi + AMP + fa11coa  (cytosol)
   Genes: (peg.1158) or (peg.3059)

176. isoheptadecanoyl-1-acylglycerol-3-phosphate O-acyltransferase (rxn10214), EC 2.3.1.51
   fa11coa + 1-isoheptadecanoyl-sn-glycerol 3-phosphate -> CoA + 1,2-diisoheptadecanoyl-sn-glycerol 3-phosphate  (cytosol)
   Genes: (peg.2690) or (peg.624)

177. isoheptadecanoyl-Diacylglycerol kinase (rxn10253), EC 2.7.1.107
   ATP + 1,2-Diisoheptadecanoyl-sn-glycerol <-> ADP + 1,2-diisoheptadecanoyl-sn-glycerol 3-phosphate  (cytosol)
   Genes: peg.3586

178. isoheptadecanoyl-phosphatidate cytidylyltransferase (rxn10220), EC 2.7.7.41
   CTP + 1,2-diisoheptadecanoyl-sn-glycerol 3-phosphate <-> PPi + CDP-1,2-diisoheptadecanoylglycerol  (cytosol)
   Genes: (peg.1726) or (peg.2691)

179. isoheptadecanoyl-CDPdiacylglycerol:sn-glycerol-3-phosphate 3-phosphatidyltransferase (rxn10259), EC 2.7.8.5
   Glycerol-3-phosphate + CDP-1,2-diisoheptadecanoylglycerol <-> CMP + Diisoheptadecanoylphosphatidylglycerophosphate  (cytosol)
   Genes: (peg.1347) or (peg.2692)

180. isoheptadecanoyl-Phosphatidylglycerophosphate phosphohydrolase (rxn10265), EC 3.1.3.27
   H2O + Diisoheptadecanoylphosphatidylglycerophosphate -> Phosphate + H+ + Diisoheptadecanoylphosphatidylglycerol  (cytosol)
   Genes: (peg.2792) or (peg.1043)

181. isoheptadecanoyl-cardiolipin synthase (rxn10337)
   2 Diisoheptadecanoylphosphatidylglycerol <-> Glycerol + Isoheptadecanoylcardiolipin (B. subtilis)  (cytosol)
   Genes: peg.1073

182. isohexadecanoyl-cardiolipin synthase (rxn10342)
   2 Diisohexadecanoylphosphatidylglycerol <-> Glycerol + Isohexadecanoylcardiolipin (B. subtilis)  (cytosol)
   Genes: peg.1073

183. isopentadecanoyl-cardiolipin synthase (rxn10340)
   2 Diisopentadecanoylphosphatidylglycerol <-> Glycerol + Isopentadecanoylcardiolipin (B. subtilis)  (cytosol)
   Genes: peg.1073

184. isotetradecanoyl-cardiolipin synthase (rxn10339)
   2 Diisotetradecanoylphosphatidylglycerol <-> Glycerol + Isotetradecanoylcardiolipin (B. subtilis)  (cytosol)
   Genes: peg.1073

185. palmitoyl-cardiolipin synthase (rxn10334)
   2 Phosphatidylglycerol dihexadecanoyl <-> Glycerol + Palmitoylcardiolipin (B. subtilis)  (cytosol)
   Genes: peg.1073

186. Glycerophosphodiester phosphodiesterase (Glycerophosphoglycerol) (rxn08669), EC 3.1.4.46
   H2O + Glycerophosphoglycerol <-> Glycerol-3-phosphate + Glycerol  (cytosol)
   Genes: (peg.2833) or (peg.3350) or (peg.3382)

187. Lysophospholipase L1 (2-acylglycerophosphotidate, n-C16:1) (periplasm) (rxn08800), EC 3.1.1.5
   H2O + 1-hexadec-9-enoyl-sn-glycerol 3-phosphate <-> H+ + Glycerol-3-phosphate + hexadecenoate  (cytosol)
   Genes: peg.3385

188. Lysophospholipase L2 (2-acylglycerophosphotidate, n-C18:1) (rxn08823), EC 3.1.1.5
   H2O + 2-octadec-11-enoyl-sn-glycerol 3-phosphate <-> H+ + Glycerol-3-phosphate + octadecenoate  (cytosol)
   Genes: peg.3385

189. Phosphatidylglycerol synthase (n-C18:0) (rxn09113), EC 2.7.8.5
   Glycerol-3-phosphate + CDP-1,2-dioctadecanoylglycerol <-> CMP + Phosphatidylglycerophosphate dioctadecanoyl  (cytosol)
   Genes: (peg.1347) or (peg.2692)

190. phosphatidylglycerol phosphate phosphatase (n-C18:0) (rxn09106), EC 3.1.3.27
   H2O + Phosphatidylglycerophosphate dioctadecanoyl -> Phosphate + H+ + Phosphatidylglycerol dioctadecanoyl  (cytosol)
   Genes: (peg.2792) or (peg.1043)

191. Phospholipase A2 (phosphatidylglycerol, n-C18:0) (periplasm) (rxn09163), EC 3.1.1.4
   H2O + Phosphatidylglycerol dioctadecanoyl <-> H+ + ocdca + 1-Acyl-sn-glycero-3-phosphoglycerol octadecanoyl  (cytosol)
   Genes: peg.3389

192. Octadecanoate transport via proton symport (rxn10161)
   H+ [extracellular] + ocdca [extracellular] <-> H+ [cytosol] + ocdca [cytosol]
   Genes: peg.2052

193. Phospholipase A2 (phosphatidate, n-C18:0) (periplasm) (rxn09149), EC 3.1.1.4
   H2O + 1,2-dioctadecanoyl-sn-glycerol 3-phosphate <-> H+ + ocdca + 1-octadecanoyl-sn-glycerol 3-phosphate  (cytosol)
   Genes: peg.3389

194. fatty-acid--CoA ligase (octadecanoate) (rxn09449), EC 6.2.1.3
   ATP + CoA + H+ + ocdca -> PPi + AMP + strcoa  (cytosol)
   Genes: (peg.1158) or (peg.3059)

195. stearoyl-1-acylglycerol-3-phosphate O-acyltransferase (rxn10213), EC 2.3.1.51
   strcoa + 1-octadecanoyl-sn-glycerol 3-phosphate -> CoA + 1,2-dioctadecanoyl-sn-glycerol 3-phosphate  (cytosol)
   Genes: (peg.2690) or (peg.624)

196. CDP-diacylglycerol synthetase (n-C18:0) (rxn08311), EC 2.7.7.41
   CTP + 1,2-dioctadecanoyl-sn-glycerol 3-phosphate <-> PPi + CDP-1,2-dioctadecanoylglycerol  (cytosol)
   Genes: (peg.1726) or (peg.2691)

197. CDP-Diacylglycerol pyrophostatase (n-C18:0) (rxn08204), EC 3.6.1.26
   H2O + CDP-1,2-dioctadecanoylglycerol -> CMP + 1,2-dioctadecanoyl-sn-glycerol 3-phosphate  (cytosol)
   Genes: peg.3291

198. diacylglycerol kinase (n-C18:0) (rxn08299), EC 2.7.1.107
   ATP + 1,2-Diacyl-sn-glycerol dioctadecanoyl <-> ADP + 1,2-dioctadecanoyl-sn-glycerol 3-phosphate  (cytosol)
   Genes: peg.3586

199. Phospholipase A1 (phosphatidate, n-C18:0) (periplasm) (rxn09128), EC 3.1.1.32
   H2O + 1,2-dioctadecanoyl-sn-glycerol 3-phosphate <-> H+ + ocdca + 2-octadecanoyl-sn-glycerol 3-phosphate  (cytosol)
   Genes: peg.3389

200. Phospholipase A1 (phosphatidylglycerol, n-C18:0) (periplasm) (rxn09142), EC 3.1.1.32
   H2O + Phosphatidylglycerol dioctadecanoyl <-> H+ + ocdca + 2-Acyl-sn-glycero-3-phosphoglycerol octadecanoyl  (cytosol)
   Genes: peg.3389

201. Lysophospholipase L2 (2-acylglycerophosphotidate, n-C18:0) (rxn08822), EC 3.1.1.5
   H2O + 2-octadecanoyl-sn-glycerol 3-phosphate <-> H+ + Glycerol-3-phosphate + ocdca  (cytosol)
   Genes: peg.3385

202. glycerol-3-phosphate acyltransferase (C14:0) (rxn08547), EC 2.3.1.15
   Glycerol-3-phosphate + Myristoyl-ACP -> ACP + 1-tetradecanoyl-sn-glycerol 3-phosphate  (cytosol)
   Genes: (peg.1898 and peg.601) or (peg.3587)

203. 2-methylpropionyl-CoA:[acyl-carrier-protein] transferase (rxn05408), EC 2.3.1.0
   Isobutyryl-CoA + ACP <-> CoA + isobutyryl-ACP  (cytosol)
   Genes: (peg.1581) or (peg.1896)

204. 2-methylpropionyl-ACP:malonyl-[acyl-carrier-protein] C-acyltransferase (decarboxylating) (rxn05409), EC 2.3.1.0
   H+ + Malonyl-acyl-carrierprotein- + isobutyryl-ACP -> CO2 + ACP + 4-methyl-3-oxo-pentanoyl-ACP  (cytosol)
   Genes: (peg.1252 and peg.1893) or (peg.1893 and peg.1897)

205. 3-methylbutanoyl-CoA:[acyl-carrier-protein] transferase (rxn05383), EC 2.3.1.0
   Isovaleryl-CoA + ACP <-> CoA + isovaleryl-ACP  (cytosol)
   Genes: (peg.1581) or (peg.1896)

206. 3-methylbutanoyl-ACP:malonyl-[acyl-carrier-protein] C-acyltransferase (decarboxylating) (rxn05384), EC 2.3.1.0
   H+ + Malonyl-acyl-carrierprotein- + isovaleryl-ACP -> CO2 + ACP + 5-methyl-3-oxo-hexanoyl-ACP  (cytosol)
   Genes: (peg.1252 and peg.1893) or (peg.1893 and peg.1897)

207. 14-methyl-pentadecanoyl-ACP:[acyl-carrier-protein] transferase (rxn05456), EC 2.3.1.0
   CoA + 14-methyl-pentadecanoyl-ACP <-> fa6coa + ACP  (cytosol)
   Genes: (peg.1581) or (peg.1896)

208. isohexadecanoyl-1-acylglycerol-3-phosphate O-acyltransferase (rxn10219), EC 2.3.1.51
   fa6coa + 1-isohexadecanoyl-sn-glycerol 3-phosphate -> CoA + 1,2-diisohexadecanoyl-sn-glycerol 3-phosphate  (cytosol)
   Genes: (peg.2690) or (peg.624)

209. isohexadecanoyl-phosphatidate cytidylyltransferase (rxn10225), EC 2.7.7.41
   CTP + 1,2-diisohexadecanoyl-sn-glycerol 3-phosphate <-> PPi + CDP-1,2-diisohexadecanoylglycerol  (cytosol)
   Genes: (peg.1726) or (peg.2691)

210. isohexadecanoyl-CDPdiacylglycerol:sn-glycerol-3-phosphate 3-phosphatidyltransferase (rxn10264), EC 2.7.8.5
   Glycerol-3-phosphate + CDP-1,2-diisohexadecanoylglycerol <-> CMP + Diisohexadecanoylphosphatidylglycerophosphate  (cytosol)
   Genes: (peg.1347) or (peg.2692)

211. isohexadecanoyl-Phosphatidylglycerophosphate phosphohydrolase (rxn10270), EC 3.1.3.27
   H2O + Diisohexadecanoylphosphatidylglycerophosphate -> Phosphate + H+ + Diisohexadecanoylphosphatidylglycerol  (cytosol)
   Genes: (peg.2792) or (peg.1043)

212. isohexadecanoyl-CDPdiacylglycerol-serine O-phosphatidyltransferase (rxn10231), EC 2.7.8.8
   L-Serine + CDP-1,2-diisohexadecanoylglycerol -> CMP + H+ + Diisohexadecanoylphosphatidylserine  (cytosol)
   Genes: peg.2881

213. isohexadecanoyl-phosphatidylserine decarboxylase (rxn10237), EC 4.1.1.65
   2 H+ + Diisohexadecanoylphosphatidylserine <-> CO2 + Diisohexadecanoylphosphatidylethanolamine  (cytosol)
   Genes: peg.3540

214. isohexadecanoyl-Diacylglycerol kinase (rxn10258), EC 2.7.1.107
   ATP + 1,2-Diisohexadecanoyl-sn-glycerol <-> ADP + 1,2-diisohexadecanoyl-sn-glycerol 3-phosphate  (cytosol)
   Genes: peg.3586

215. isohexadecanoyl-glycerol-3-phosphate O-acyltransferase (rxn10210), EC 2.3.1.15
   Glycerol-3-phosphate + fa6coa -> CoA + 1-isohexadecanoyl-sn-glycerol 3-phosphate  (cytosol)
   Genes: (peg.1898 and peg.601) or (peg.3587)

216. 12-methyl-tridecanoyl-ACP:[acyl-carrier-protein] transferase (rxn05455), EC 2.3.1.0
   CoA + 12-methyl-tridecanoyl-ACP <-> fa1coa + ACP  (cytosol)
   Genes: (peg.1581) or (peg.1896)

217. isotetradecanoyl-glycerol-3-phosphate O-acyltransferase (rxn10207), EC 2.3.1.15
   Glycerol-3-phosphate + fa1coa -> CoA + 1-isotetradecanoyl-sn-glycerol 3-phosphate  (cytosol)
   Genes: (peg.1898 and peg.601) or (peg.3587)

218. isotetradecanoyl-1-acylglycerol-3-phosphate O-acyltransferase (rxn10216), EC 2.3.1.51
   fa1coa + 1-isotetradecanoyl-sn-glycerol 3-phosphate -> CoA + 1,2-diisotetradecanoyl-sn-glycerol 3-phosphate  (cytosol)
   Genes: (peg.2690) or (peg.624)

219. isotetradecanoyl-Diacylglycerol kinase (rxn10255), EC 2.7.1.107
   ATP + 1,2-Diisotetradecanoyl-sn-glycerol <-> ADP + 1,2-diisotetradecanoyl-sn-glycerol 3-phosphate  (cytosol)
   Genes: peg.3586

220. isotetradecanoyl-phosphatidate cytidylyltransferase (rxn10222), EC 2.7.7.41
   CTP + 1,2-diisotetradecanoyl-sn-glycerol 3-phosphate <-> PPi + CDP-1,2-diisotetradecanoylglycerol  (cytosol)
   Genes: (peg.1726) or (peg.2691)

221. isotetradecanoyl-CDPdiacylglycerol:sn-glycerol-3-phosphate 3-phosphatidyltransferase (rxn10261), EC 2.7.8.5
   Glycerol-3-phosphate + CDP-1,2-diisotetradecanoylglycerol <-> CMP + Diisotetradecanoylphosphatidylglycerophosphate  (cytosol)
   Genes: (peg.1347) or (peg.2692)

222. isotetradecanoyl-Phosphatidylglycerophosphate phosphohydrolase (rxn10267), EC 3.1.3.27
   H2O + Diisotetradecanoylphosphatidylglycerophosphate -> Phosphate + H+ + Diisotetradecanoylphosphatidylglycerol  (cytosol)
   Genes: (peg.2792) or (peg.1043)

223. isotetradecanoyl-CDPdiacylglycerol-serine O-phosphatidyltransferase (rxn10228), EC 2.7.8.8
   L-Serine + CDP-1,2-diisotetradecanoylglycerol -> CMP + H+ + Diisotetradecanoylphosphatidylserine  (cytosol)
   Genes: peg.2881

224. isotetradecanoyl-phosphatidylserine decarboxylase (rxn10234), EC 4.1.1.65
   2 H+ + Diisotetradecanoylphosphatidylserine <-> CO2 + Diisotetradecanoylphosphatidylethanolamine  (cytosol)
   Genes: peg.3540

225. hexadecanoyl-ACP:[acyl-carrier-protein] transferase (rxn05458), EC 2.3.1.2
   CoA + hexadecanoyl-acp <-> Palmitoyl-CoA + ACP  (cytosol)
   Genes: (peg.1581) or (peg.1896)

226. palmitoyl-glycerol-3-phosphate O-acyltransferase (rxn10202), EC 2.3.1.15
   Glycerol-3-phosphate + Palmitoyl-CoA -> CoA + 1-hexadecanoyl-sn-glycerol 3-phosphate  (cytosol)
   Genes: (peg.1898 and peg.601) or (peg.3587)

227. Phospholipase A2 (phosphatidate, n-C16:0) (periplasm) (rxn09147), EC 3.1.1.4
   H2O + 1,2-dihexadecanoyl-sn-glycerol 3-phosphate <-> H+ + Palmitate + 1-hexadecanoyl-sn-glycerol 3-phosphate  (cytosol)
   Genes: peg.3389

228. Phospholipase A1 (phosphatidylglycerol, n-C16:0) (periplasm) (rxn09140), EC 3.1.1.32
   H2O + Phosphatidylglycerol dihexadecanoyl <-> H+ + Palmitate + 2-Acyl-sn-glycero-3-phosphoglycerol hexadecanoyl  (cytosol)
   Genes: peg.3389

229. Lysophospholipase L1 (2-acylglycerophosphoglycerol, n-C16:0) (periplasm) (rxn08813), EC 3.1.1.5
   H2O + 1-Acyl-sn-glycero-3-phosphoglycerol hexadecanoyl <-> H+ + Palmitate + Glycerophosphoglycerol  (cytosol)
   Genes: peg.3385

230. Phospholipase A2 (phosphatidylglycerol, n-C16:0) (periplasm) (rxn09161), EC 3.1.1.4
   H2O + Phosphatidylglycerol dihexadecanoyl <-> H+ + Palmitate + 1-Acyl-sn-glycero-3-phosphoglycerol hexadecanoyl  (cytosol)
   Genes: peg.3389

231. Phospholipase A2 (phosphatidylethanolamine, n-C16:0) (periplasm) (rxn09154), EC 3.1.1.4
   H2O + phosphatidylethanolamine dihexadecanoyl <-> H+ + Palmitate + 1-Acyl-sn-glycero-3-phosphoethanolamine hexadecanoyl  (cytosol)
   Genes: peg.3389

232. Lysophospholipase L2 (2-acylglycerophosphotidate, n-C16:0) (rxn08820), EC 3.1.1.5
   H2O + 2-hexadecanoyl-sn-glycerol 3-phosphate <-> H+ + Glycerol-3-phosphate + Palmitate  (cytosol)
   Genes: peg.3385

233. Lysophospholipase L2 (2-acylglycerophosphotidate, n-C14:0) (rxn08818), EC 3.1.1.5
   H2O + 2-tetradecanoyl-sn-glycerol 3-phosphate <-> H+ + Glycerol-3-phosphate + Myristic acid  (cytosol)
   Genes: peg.3385

234. isopentadecanoyl-glycerol-3-phosphate O-acyltransferase (rxn10208), EC 2.3.1.15
   Glycerol-3-phosphate + fa3coa -> CoA + 1-isopentadecanoyl-sn-glycerol 3-phosphate  (cytosol)
   Genes: (peg.1898 and peg.601) or (peg.3587)

235. isopentadecanoyl-1-acylglycerol-3-phosphate O-acyltransferase (rxn10217), EC 2.3.1.51
   fa3coa + 1-isopentadecanoyl-sn-glycerol 3-phosphate -> CoA + 1,2-diisopentadecanoyl-sn-glycerol 3-phosphate  (cytosol)
   Genes: (peg.2690) or (peg.624)

236. isopentadecanoyl-phosphatidate cytidylyltransferase (rxn10223), EC 2.7.7.41
   CTP + 1,2-diisopentadecanoyl-sn-glycerol 3-phosphate <-> PPi + CDP-1,2-diisopentadecanoylglycerol  (cytosol)
   Genes: (peg.1726) or (peg.2691)

237. isopentadecanoyl-CDPdiacylglycerol:sn-glycerol-3-phosphate 3-phosphatidyltransferase (rxn10262), EC 2.7.8.5
   Glycerol-3-phosphate + CDP-1,2-diisopentadecanoylglycerol <-> CMP + Diisopentadecanoylphosphatidylglycerophosphate  (cytosol)
   Genes: (peg.1347) or (peg.2692)

238. isopentadecanoyl-Phosphatidylglycerophosphate phosphohydrolase (rxn10268), EC 3.1.3.27
   H2O + Diisopentadecanoylphosphatidylglycerophosphate -> Phosphate + H+ + Diisopentadecanoylphosphatidylglycerol  (cytosol)
   Genes: (peg.2792) or (peg.1043)

239. isopentadecanoyl-CDPdiacylglycerol-serine O-phosphatidyltransferase (rxn10229), EC 2.7.8.8
   L-Serine + CDP-1,2-diisopentadecanoylglycerol -> CMP + H+ + Diisopentadecanoylphosphatidylserine  (cytosol)
   Genes: peg.2881

240. isopentadecanoyl-phosphatidylserine decarboxylase (rxn10235), EC 4.1.1.65
   2 H+ + Diisopentadecanoylphosphatidylserine <-> CO2 + Diisopentadecanoylphosphatidylethanolamine  (cytosol)
   Genes: peg.3540

241. isopentadecanoyl-Diacylglycerol kinase (rxn10256), EC 2.7.1.107
   ATP + 1,2-Diisopentadecanoyl-sn-glycerol <-> ADP + 1,2-diisopentadecanoyl-sn-glycerol 3-phosphate  (cytosol)
   Genes: peg.3586

242. glycerol-3-phosphate dehydrogenase (ubiquinone-8) (rxn08556), EC 1.1.5.3, 1.1.99.5
   Glycerol-3-phosphate + Ubiquinone-8 -> Glycerone-phosphate + Ubiquinol-8  (cytosol)
   Genes: (peg.3248) or (peg.3378 and peg.3379 and peg.3380)

243. Phosphatidylglycerol synthase (n-C12:0) (rxn09108), EC 2.7.8.5
   Glycerol-3-phosphate + CDP-1,2-didodecanoylglycerol <-> CMP + Phosphatidylglycerophosphate didodecanoyl  (cytosol)
   Genes: (peg.1347) or (peg.2692)

244. phosphatidylglycerol phosphate phosphatase (n-C14:0) (rxn09101), EC 3.1.3.27
   H2O + Phosphatidylglycerophosphate didodecanoyl -> Phosphate + H+ + Phosphatidylglycerol didodecanoyl  (cytosol)
   Genes: (peg.2792) or (peg.1043)

245. Phospholipase A1 (phosphatidylglycerol, n-C12:0) (periplasm) (rxn09137), EC 3.1.1.32
   H2O + Phosphatidylglycerol didodecanoyl <-> H+ + ddca + 2-Acyl-sn-glycero-3-phosphoglycerol dodecanoyl  (cytosol)
   Genes: peg.3389

246. Phospholipase A1 (phosphatidylethanolamine, n-C12:0) (periplasm) (rxn09130), EC 3.1.1.32
   H2O + phosphatidylethanolamine didodecanoyl <-> H+ + ddca + 2-Acyl-sn-glycero-3-phosphoethanolamine dodecanoyl  (cytosol)
   Genes: peg.3389

247. Lysophospholipase L1 (2-acylglycerophosphoglycerol, n-C12:0) (periplasm) (rxn08810), EC 3.1.1.5
   H2O + 1-Acyl-sn-glycero-3-phosphoglycerol dodecanoyl <-> H+ + ddca + Glycerophosphoglycerol  (cytosol)
   Genes: peg.3385

248. Lysophospholipase L1 (2-acylglycerophosphoethanolamine, n-C12:0) (periplasm) (rxn08803), EC 3.1.1.5
   H2O + 1-Acyl-sn-glycero-3-phosphoethanolamine dodecanoyl <-> H+ + Glycerophosphoethanolamine + ddca  (cytosol)
   Genes: peg.3385

249. Lysophospholipase L2 (2-acylglycerophosphoethanolamine, n-C16:1) (rxn08842), EC 3.1.1.5
   H2O + 2-Acyl-sn-glycero-3-phosphoethanolamine hexadec-9-enoyl <-> H+ + Glycerophosphoethanolamine + hexadecenoate  (cytosol)
   Genes: peg.3385

250. Lysophospholipase L1 (2-acylglycerophosphoethanolamine, n-C16:1) (periplasm) (rxn08807), EC 3.1.1.5
   H2O + 1-Acyl-sn-glycero-3-phosphoethanolamine hexadec-9-enoyl <-> H+ + Glycerophosphoethanolamine + hexadecenoate  (cytosol)
   Genes: peg.3385

251. Lysophospholipase L1 (2-acylglycerophosphoethanolamine, n-C18:1) (periplasm) (rxn08809), EC 3.1.1.5
   H2O + L-2-Lysophosphatidylethanolamine <-> H+ + Glycerophosphoethanolamine + octadecenoate  (cytosol)
   Genes: peg.3385

252. Lysophospholipase L2 (2-acylglycerophosphoethanolamine, n-C18:1) (rxn08844), EC 3.1.1.5
   H2O + 2-Acyl-sn-glycero-3-phosphoethanolamine octadec-11-enoyl <-> H+ + Glycerophosphoethanolamine + octadecenoate  (cytosol)
   Genes: peg.3385

253. Lysophospholipase L1 (2-acylglycerophosphoethanolamine, n-C14:1) (periplasm) (rxn08805), EC 3.1.1.5
   H2O + 1-Acyl-sn-glycero-3-phosphoethanolamine tetradec-7-enoyl <-> H+ + Glycerophosphoethanolamine + tetradecenoate  (cytosol)
   Genes: peg.3385

254. Lysophospholipase L2 (2-acylglycerophosphoethanolamine, n-C14:1) (rxn08840), EC 3.1.1.5
   H2O + 2-Acyl-sn-glycero-3-phosphoethanolamine tetradec-7-enoyl <-> H+ + Glycerophosphoethanolamine + tetradecenoate  (cytosol)
   Genes: peg.3385

255. Lysophospholipase L1 (2-acylglycerophosphoethanolamine, n-C16:0) (periplasm) (rxn08806), EC 3.1.1.5
   H2O + 1-Acyl-sn-glycero-3-phosphoethanolamine hexadecanoyl <-> H+ + Palmitate + Glycerophosphoethanolamine  (cytosol)
   Genes: peg.3385

256. Lysophospholipase L2 (2-acylglycerophosphoethanolamine, n-C16:0) (rxn08841), EC 3.1.1.5
   H2O + 2-Acyl-sn-glycero-3-phosphoethanolamine (n-C16:0) <-> H+ + Palmitate + Glycerophosphoethanolamine  (cytosol)
   Genes: peg.3385

257. Hexadecanoate transport via proton symport (rxn10162)
   H+ [extracellular] + Palmitate [extracellular] <-> H+ [cytosol] + Palmitate [cytosol]
   Genes: peg.2052

258. Phospholipase A1 (phosphatidylethanolamine, n-C16:0) (periplasm) (rxn09133), EC 3.1.1.32
   H2O + phosphatidylethanolamine dihexadecanoyl <-> H+ + Palmitate + 2-Acyl-sn-glycero-3-phosphoethanolamine (n-C16:0)  (cytosol)
   Genes: peg.3389

259. Lysophospholipase L1 (2-acylglycerophosphotidate, n-C16:0) (periplasm) (rxn08799), EC 3.1.1.5
   H2O + 1-hexadecanoyl-sn-glycerol 3-phosphate <-> H+ + Glycerol-3-phosphate + Palmitate  (cytosol)
   Genes: peg.3385

260. anteisoheptadecanoyl-glycerol-3-phosphate O-acyltransferase (rxn10206), EC 2.3.1.15
   Glycerol-3-phosphate + fa12coa -> CoA + 1-anteisoheptadecanoyl-sn-glycerol 3-phosphate  (cytosol)
   Genes: (peg.1898 and peg.601) or (peg.3587)

261. anteisoheptadecanoyl-1-acylglycerol-3-phosphate O-acyltransferase (rxn10215), EC 2.3.1.51
   fa12coa + 1-anteisoheptadecanoyl-sn-glycerol 3-phosphate -> CoA + 1,2-dianteisoheptadecanoyl-sn-glycerol 3-phosphate  (cytosol)
   Genes: (peg.2690) or (peg.624)

262. anteisoheptadecanoyl-phosphatidate cytidylyltransferase (rxn10221), EC 2.7.7.41
   CTP + 1,2-dianteisoheptadecanoyl-sn-glycerol 3-phosphate <-> PPi + CDP-1,2-dianteisoheptadecanoylglycerol  (cytosol)
   Genes: (peg.1726) or (peg.2691)

263. anteisoheptadecanoyl-CDPdiacylglycerol-serine O-phosphatidyltransferase (rxn10227), EC 2.7.8.8
   L-Serine + CDP-1,2-dianteisoheptadecanoylglycerol -> CMP + H+ + Dianteisoheptadecanoylphosphatidylserine  (cytosol)
   Genes: peg.2881

264. anteisoheptadecanoyl-phosphatidylserine decarboxylase (rxn10233), EC 4.1.1.65
   2 H+ + Dianteisoheptadecanoylphosphatidylserine <-> CO2 + Dianteisoheptadecanoylphosphatidylethanolamine  (cytosol)
   Genes: peg.3540

265. anteisoheptadecanoyl-CDPdiacylglycerol:sn-glycerol-3-phosphate 3-phosphatidyltransferase (rxn10260), EC 2.7.8.5
   Glycerol-3-phosphate + CDP-1,2-dianteisoheptadecanoylglycerol <-> CMP + Dianteisoheptadecanoylphosphatidylglycerophosphate  (cytosol)
   Genes: (peg.1347) or (peg.2692)

266. anteisoheptadecanoyl-Phosphatidylglycerophosphate phosphohydrolase (rxn10266), EC 3.1.3.27
   H2O + Dianteisoheptadecanoylphosphatidylglycerophosphate -> Phosphate + H+ + Dianteisoheptadecanoylphosphatidylglycerol  (cytosol)
   Genes: (peg.2792) or (peg.1043)

267. anteisoheptadecanoyl-cardiolipin synthase (rxn10338)
   2 Dianteisoheptadecanoylphosphatidylglycerol <-> Glycerol + Anteisoheptadecanoylcardiolipin (B. subtilis)  (cytosol)
   Genes: peg.1073

268. anteisopentadecanoyl-cardiolipin synthase (rxn10341)
   2 Dianteisopentadecanoylphosphatidylglycerol <-> Glycerol + Anteisopentadecanoylcardiolipin (B. subtilis)  (cytosol)
   Genes: peg.1073

269. stearoyl-cardiolipin synthase (rxn10336)
   2 Phosphatidylglycerol dioctadecanoyl <-> Glycerol + Stearoylcardiolipin (B. subtilis)  (cytosol)
   Genes: peg.1073

270. glycerol transport in/out via diffusion reversible (rxn05581)
   Glycerol [cytosol] <-> Glycerol [extracellular]
   Genes: peg.3732

271. myristoyl-cardiolipin synthase (rxn10335)
   2 Phosphatidylglycerol ditetradecanoyl <-> Glycerol + Myristoylcardiolipin (B. subtilis)  (cytosol)
   Genes: peg.1073

272. anteisoheptadecanoyl-Diacylglycerol kinase (rxn10254), EC 2.7.1.107
   ATP + 1,2-Dianteisoheptadecanoyl-sn-glycerol <-> ADP + 1,2-dianteisoheptadecanoyl-sn-glycerol 3-phosphate  (cytosol)
   Genes: peg.3586

273. Lysophospholipase L1 (2-acylglycerophosphotidate, n-C12:0) (periplasm) (rxn08796), EC 3.1.1.5
   H2O + 1-dodecanoyl-sn-glycerol 3-phosphate <-> H+ + Glycerol-3-phosphate + ddca  (cytosol)
   Genes: peg.3385

274. myristoyl-glycerol-3-phosphate O-acyltransferase (rxn10203), EC 2.3.1.15
   Glycerol-3-phosphate + Myristoyl-CoA -> CoA + 1-tetradecanoyl-sn-glycerol 3-phosphate  (cytosol)
   Genes: (peg.1898 and peg.601) or (peg.3587)

275. Phospholipase A2 (phosphatidate, n-C14:0) (periplasm) (rxn09145), EC 3.1.1.4
   H2O + 1,2-ditetradecanoyl-sn-glycerol 3-phosphate <-> H+ + Myristic acid + 1-tetradecanoyl-sn-glycerol 3-phosphate  (cytosol)
   Genes: peg.3389

276. Phospholipase A2 (phosphatidylglycerol, n-C14:0) (periplasm) (rxn09159), EC 3.1.1.4
   H2O + Phosphatidylglycerol ditetradecanoyl <-> H+ + Myristic acid + 1-Acyl-sn-glycero-3-phosphoglycerol tetradecanoyl  (cytosol)
   Genes: peg.3389

277. fatty-acid--CoA ligase (tetradecanoate) (rxn05736), EC 6.2.1.3
   ATP + CoA + H+ + Myristic acid -> PPi + AMP + Myristoyl-CoA  (cytosol)
   Genes: (peg.1158) or (peg.3059)

278. myristoyl-1-acylglycerol-3-phosphate O-acyltransferase (rxn10212), EC 2.3.1.51
   Myristoyl-CoA + 1-tetradecanoyl-sn-glycerol 3-phosphate -> CoA + 1,2-ditetradecanoyl-sn-glycerol 3-phosphate  (cytosol)
   Genes: (peg.2690) or (peg.624)

279. CDP-diacylglycerol synthetase (n-C14:0) (rxn08307), EC 2.7.7.41
   CTP + 1,2-ditetradecanoyl-sn-glycerol 3-phosphate <-> PPi + CDP-1,2-ditetradecanoylglycerol  (cytosol)
   Genes: (peg.1726) or (peg.2691)

280. Phosphatidylserine syntase (n-C14:0) (rxn09206), EC 2.7.8.8
   L-Serine + CDP-1,2-ditetradecanoylglycerol -> CMP + H+ + phosphatidylserine ditetradecanoyl  (cytosol)
   Genes: peg.2881

281. Phosphatidylserine decarboxylase (n-C14:0) (rxn09198), EC 4.1.1.65
   2 H+ + phosphatidylserine ditetradecanoyl <-> CO2 + phosphatidylethanolamine ditetradecanoyl  (cytosol)
   Genes: peg.3540

282. Phospholipase A2 (phosphatidylethanolamine, n-C14:0) (periplasm) (rxn09152), EC 3.1.1.4
   H2O + phosphatidylethanolamine ditetradecanoyl <-> H+ + Myristic acid + 1-Acyl-sn-glycero-3-phosphoethanolamine tetradecanoyl  (cytosol)
   Genes: peg.3389

283. Lysophospholipase L1 (2-acylglycerophosphoglycerol, n-C14:0) (periplasm) (rxn08811), EC 3.1.1.5
   H2O + 1-Acyl-sn-glycero-3-phosphoglycerol tetradecanoyl <-> H+ + Glycerophosphoglycerol + Myristic acid  (cytosol)
   Genes: peg.3385

284. Lysophospholipase L2 (2-acylglycerophosphoglycerol, n-C18:1) (rxn08851), EC 3.1.1.5
   H2O + 2-Acyl-sn-glycero-3-phosphoglycerol octadec-11-enoyl <-> H+ + Glycerophosphoglycerol + octadecenoate  (cytosol)
   Genes: peg.3385

285. Lysophospholipase L1 (2-acylglycerophosphoglycerol, n-C16:1) (periplasm) (rxn08814), EC 3.1.1.5
   H2O + 1-Acyl-sn-glycero-3-phosphoglycerol hexadec-9-enoyl <-> H+ + Glycerophosphoglycerol + hexadecenoate  (cytosol)
   Genes: peg.3385

286. Lysophospholipase L1 (2-acylglycerophosphoglycerol, n-C18:1) (periplasm) (rxn08816), EC 3.1.1.5
   H2O + 1-Acyl-sn-glycero-3-phosphoglycerol octadec-11-enoyl <-> H+ + Glycerophosphoglycerol + octadecenoate  (cytosol)
   Genes: peg.3385

287. Lysophospholipase L2 (2-acylglycerophosphoglycerol, n-C12:0) (rxn08845), EC 3.1.1.5
   H2O + 2-Acyl-sn-glycero-3-phosphoglycerol dodecanoyl <-> H+ + ddca + Glycerophosphoglycerol  (cytosol)
   Genes: peg.3385

288. Phospholipase A2 (phosphatidylethanolamine, n-C12:0) (periplasm) (rxn09151), EC 3.1.1.4
   H2O + phosphatidylethanolamine didodecanoyl <-> H+ + ddca + 1-Acyl-sn-glycero-3-phosphoethanolamine dodecanoyl  (cytosol)
   Genes: peg.3389

289. Phospholipase A1 (phosphatidate, n-C12:0) (periplasm) (rxn09123), EC 3.1.1.32
   H2O + 1,2-didodecanoyl-sn-glycerol 3-phosphate <-> H+ + ddca + 2-dodecanoyl-sn-glycerol 3-phosphate  (cytosol)
   Genes: peg.3389

290. Lysophospholipase L2 (2-acylglycerophosphotidate, n-C12:0) (rxn08817), EC 3.1.1.5
   H2O + 2-dodecanoyl-sn-glycerol 3-phosphate <-> H+ + Glycerol-3-phosphate + ddca  (cytosol)
   Genes: peg.3385

291. glycerol-3-phosphate acyltransferase (C16:0) (rxn08549), EC 2.3.1.15
   Glycerol-3-phosphate + Palmitoyl-ACP -> ACP + 1-hexadecanoyl-sn-glycerol 3-phosphate  (cytosol)
   Genes: (peg.1898 and peg.601) or (peg.3587)

292. 13-methyl-tetra-decanoyl-ACP:[acyl-carrier-protein] transferase (rxn05453), EC 2.3.1.0
   CoA + 13-methyl-tetra-decanoyl-ACP <-> fa3coa + ACP  (cytosol)
   Genes: (peg.1581) or (peg.1896)

293. 12-methyl-tetra-decanoyl-ACP:[acyl-carrier-protein] transferase (rxn05451), EC 2.3.1.0
   CoA + 12-methyl-tetra-decanoyl-ACP <-> fa4coa + ACP  (cytosol)
   Genes: (peg.1581) or (peg.1896)

294. anteisopentadecanoyl-glycerol-3-phosphate O-acyltransferase (rxn10209), EC 2.3.1.15
   Glycerol-3-phosphate + fa4coa -> CoA + 1-anteisopentadecanoyl-sn-glycerol 3-phosphate  (cytosol)
   Genes: (peg.1898 and peg.601) or (peg.3587)

295. anteisopentadecanoyl-1-acylglycerol-3-phosphate O-acyltransferase (rxn10218), EC 2.3.1.51
   fa4coa + 1-anteisopentadecanoyl-sn-glycerol 3-phosphate -> CoA + 1,2-dianteisopentadecanoyl-sn-glycerol 3-phosphate  (cytosol)
   Genes: (peg.2690) or (peg.624)

296. anteisopentadecanoyl-Diacylglycerol kinase (rxn10257), EC 2.7.1.107
   ATP + 1,2-Dianteisopentadecanoyl-sn-glycerol <-> ADP + 1,2-dianteisopentadecanoyl-sn-glycerol 3-phosphate  (cytosol)
   Genes: peg.3586

297. anteisopentadecanoyl-phosphatidate cytidylyltransferase (rxn10224), EC 2.7.7.41
   CTP + 1,2-dianteisopentadecanoyl-sn-glycerol 3-phosphate <-> PPi + CDP-1,2-dianteisopentadecanoylglycerol  (cytosol)
   Genes: (peg.1726) or (peg.2691)

298. anteisopentadecanoyl-CDPdiacylglycerol-serine O-phosphatidyltransferase (rxn10230), EC 2.7.8.8
   L-Serine + CDP-1,2-dianteisopentadecanoylglycerol -> CMP + H+ + Dianteisopentadecanoylphosphatidylserine  (cytosol)
   Genes: peg.2881

299. anteisopentadecanoyl-phosphatidylserine decarboxylase (rxn10236), EC 4.1.1.65
   2 H+ + Dianteisopentadecanoylphosphatidylserine <-> CO2 + Dianteisopentadecanoylphosphatidylethanolamine  (cytosol)
   Genes: peg.3540

300. anteisopentadecanoyl-CDPdiacylglycerol:sn-glycerol-3-phosphate 3-phosphatidyltransferase (rxn10263), EC 2.7.8.5
   Glycerol-3-phosphate + CDP-1,2-dianteisopentadecanoylglycerol <-> CMP + Dianteisopentadecanoylphosphatidylglycerophosphate  (cytosol)
   Genes: (peg.1347) or (peg.2692)

301. anteisopentadecanoyl-Phosphatidylglycerophosphate phosphohydrolase (rxn10269), EC 3.1.3.27
   H2O + Dianteisopentadecanoylphosphatidylglycerophosphate -> Phosphate + H+ + Dianteisopentadecanoylphosphatidylglycerol  (cytosol)
   Genes: (peg.2792) or (peg.1043)

302. 2-methylbutanoyl-CoA:[acyl-carrier-protein] transferase (rxn05358), EC 2.3.1.0
   2-Methylbutyryl-CoA + ACP <-> CoA + 2-methylbutyryl-ACP  (cytosol)
   Genes: (peg.1581) or (peg.1896)

303. 4-methyl-3-oxo-hexanoyl-ACP:malonyl-[acyl-carrier-protein] C-acyltransferase (decarboxylating) (rxn05359), EC 2.3.1.0
   H+ + Malonyl-acyl-carrierprotein- + 2-methylbutyryl-ACP -> CO2 + ACP + 4-methyl-3-oxo-hexanoyl-ACP  (cytosol)
   Genes: (peg.1252 and peg.1893) or (peg.1893 and peg.1897)

304. tetradecanoyl-ACP:[acyl-carrier-protein] transferase (rxn05457), EC 2.3.1.1
   CoA + Myristoyl-ACP <-> Myristoyl-CoA + ACP  (cytosol)
   Genes: (peg.1581) or (peg.1896)

305. 14-methyl-hexa-decanoyl-ACP:[acyl-carrier-protein] transferase (rxn05452), EC 2.3.1.0
   CoA + 14-methyl-hexa-decanoyl-ACP <-> fa12coa + ACP  (cytosol)
   Genes: (peg.1581) or (peg.1896)

306. 15-methyl-hexa-decanoyl-ACP:[acyl-carrier-protein] transferase (rxn05454), EC 2.3.1.0
   CoA + 15-methyl-hexa-decanoyl-ACP <-> fa11coa + ACP  (cytosol)
   Genes: (peg.1581) or (peg.1896)